Rhodobacter sphaeroides 265 (YiannisVasilas/Project): Pyruvate metabolism
Organism: Cereibacter sphaeroides
13 reactions and 34 genes.
The model file names no subsystems; reactions are grouped by the subsystem or pathway that their identifiers have in BiGG, VMH, KEGG or MetaCyc, so a group may be only a fragment of its pathway.

1. acetyl-CoA hydrolase/transferase family protein, EC 3.1.2.1
   H2O + Acetyl-CoA -> CoA + Acetate + H  (cytosol)
   Genes: 141_25

2. lactoylglutathione lyase, EC 4.4.1.5
   (R)-S-Lactoylglutathione <-> Glutathione + Methylglyoxal  (cytosol)
   Genes: 127_10 or 112_98 or 132_37 or 111_155

3. aldehyde dehydrogenase, EC 1.2.1.22
   H2O + NAD + Methylglyoxal <-> NADH + Pyruvate + 2 H  (cytosol)
   Genes: 69_15 or 116_5 or 42_13 or 40_33 or 109_10 or 85_13 or 83_13 or 133_82 or 133_40 or 107_40 or 79_33

4. lactate dehydrogenase, EC 1.1.2.3
   FMN + H + (S)-Lactate <-> Pyruvate + ReducedFMN  (cytosol)
   Genes: 127_28

5. D-lactate dehydrogenase, EC 1.1.1.28
   NAD + (R)-Lactate <-> NADH + Pyruvate + H  (cytosol)
   Genes: 81_39 or 111_149 or 86_11 or 138_11

6. pyruvate phosphate dikinase, EC 2.7.9.1
   ATP + Orthophosphate + Pyruvate -> Diphosphate + AMP + Phosphoenolpyruvate + H  (cytosol)
   Genes: 110_17

7. putative hydroxyacylglutathione hydrolase (glyoxalase II) (GLX II) protein, EC 3.1.2.6
   H2O + (R)-S-Lactoylglutathione -> Glutathione + H + (R)-Lactate  (cytosol)
   Genes: 133_16 or 111_136

8. (R)-Lactate:ferricytochrome-c 2-oxidoreductase, EC 1.1.2.4
   2 Ferricytochromec + (R)-Lactate -> Pyruvate + 2 H + 2 Ferrocytochromec  (cytosol)
   Genes: 105_88 or 102_8 or 71_45 or 11_37 or 113_70

9. malic enzyme, EC 1.1.1.40
   NADP + (S)-Malate -> NADPH + CO2 + Pyruvate  (cytosol)
   Genes: 69_9 or 7_4 or 126_40

10. aldehyde dehydrogenase, EC 1.2.1.22
   H2O + NAD + (S)-Lactaldehyde <-> NADH + 2 H + (S)-Lactate  (cytosol)
   Genes: 69_15 or 116_5 or 42_13 or 40_33 or 109_10 or 85_13 or 83_13 or 133_82 or 133_40 or 107_40 or 79_33

11. oxaloacetate carboxy-lyase (pyruvate-forming), EC 1.1.1.38
   Oxaloacetate + H -> CO2 + Pyruvate  (cytosol)
   Genes: 7_4 or 126_40

12. acylphosphatase, EC 3.6.1.7
   H2O + Acetylphosphate -> Orthophosphate + Acetate  (cytosol)
   Genes: 87_39

13. formate C-acetyltransferase, EC 2.3.1.54
   Acetyl-CoA + Formate -> CoA + Pyruvate  (cytosol)
   Genes: 12_19